One subsystem of Path2Models BMID000000140582, a genome-scale metabolic model of Acetobacterium woodii (strain ATCC 29683 / DSM 1030 / JCM 2381 / KCTC 1655): 17 reactions and 20 genes.
The model assigns no subsystems; reactions are grouped by the KEGG pathway of their KEGG reaction, so a group may be only a fragment of its pathway. Arrows are two-way because the pipeline did not curate directions.

- H(+) + pyridoxamine 5'-phosphate(1-) + ADP <=> ATP + pyridoxaminium(1+) in the intracellular. ATP:pyridoxal 5'-phosphotransferase (EC 2.7.1.35), encoded by Awo_c26370.
- H2O + pyridoxamine 5'-phosphate(1-) <=> pyridoxaminium(1+) + phosphate in the intracellular. pyridoxamine-5'-phosphate phosphohydrolase (EC 3.1.3.74), encoded by Awo_c26370.
- H(+) + pyridoxine 5'-phosphate(2-) + ADP <=> ATP + pyridoxine in the intracellular. ATP:pyridoxine 5'-phosphotransferase (EC 2.7.1.-, 2.7.1.35), encoded by Awo_c26370.
- H2O + pyridoxine 5'-phosphate(2-) <=> pyridoxine + phosphate in the intracellular. pyridoxine-5'-phosphate phosphohydrolase (EC 3.1.3.74), encoded by Awo_c26370.
- dioxygen + pyridoxine 5'-phosphate(2-) <=> pyridoxal 5'-phosphate + hydrogen peroxide in the intracellular. Pyridoxine 5-phosphate:oxygen oxidoreductase (EC 1.4.3.5), encoded by MetaCyc_GI4Q_1805_MONOMER.
- H(+) + pyridoxal 5'-phosphate + 3 H2O + L-glutamate + phosphate <=> D-ribulose 5-phosphate(2-) + L-glutamine zwitterion + D-glyceraldehyde 3-phosphate in the intracellular. Pyridoxal 5-phosphate synthase (EC 4.3.3.6), encoded by Awo_c05240 or Awo_c05250.
- H(+) + pyridoxal 5'-phosphate + ADP <=> ATP + pyridoxal in the intracellular. ATP:pyridoxal 5'-phosphotransferase (EC 2.7.1.35), encoded by Awo_c26370.
- pyridoxal + phosphate <=> pyridoxal 5'-phosphate + H2O in the intracellular. pyridoxal-5'-phosphate phosphohydrolase (EC 3.1.3.74), encoded by Awo_c26370.
- H2O + pyridoxamine 5'-phosphate(1-) + dioxygen <=> NH4(+) + pyridoxal 5'-phosphate + hydrogen peroxide in the intracellular. Pyridoxamine-5'-phosphate:oxygen oxidoreductase (deaminating) (EC 1.4.3.5), encoded by MetaCyc_GI4Q_270_MONOMER or MetaCyc_GI4Q_1805_MONOMER.
- H(+) + NADH(2-) + 4-pyridoxolactone <=> pyridoxal + NAD(+) in the intracellular. Pyridoxal:NAD+ 4-oxidoreductase (EC 1.1.1.107), encoded by MetaCyc_GI4Q_1210_MONOMER or MetaCyc_GI4Q_1238_MONOMER or MetaCyc_GI4Q_1329_MONOMER or MetaCyc_GI4Q_1772_MONOMER or MetaCyc_GI4Q_1838_MONOMER or MetaCyc_GI4Q_1915_MONOMER or MetaCyc_GI4Q_2298_MONOMER or MetaCyc_GI4Q_2333_MONOMER or MetaCyc_GI4Q_2335_MONOMER.
- 2 H(+) + NADH(2-) + (2S)-2-amino-3-oxo-4-(phosphonatooxy)butanoate <=> 4-(phosphonooxy)-L-threonine + NAD(+) in the intracellular. NAD-dependent threonine 4-phosphate dehydrogenase (EC 1.1.1.262), encoded by Awo_c15550.
- H(+) + NADH(2-) + (R)-3-hydroxy-2-oxo-4-(phosphonatoooxy)butanoate <=> 4-O-phosphonato-D-erythronate(3-) + NAD(+) in the intracellular. 4-phospho-D-erythronate:NAD+ 2-oxidoreductase (EC 1.1.1.290), encoded by MetaCyc_GI4Q_2815_MONOMER.
- H2O + D-erythrose 4-phosphate(2-) + NAD(+) <=> 2 H(+) + NADH(2-) + 4-O-phosphonato-D-erythronate(3-) in the intracellular. D-erythrose 4-phosphate:NAD+ oxidoreductase (EC 1.2.1.72), encoded by MetaCyc_GI4Q_2451_MONOMER.
- H2O + 4-(phosphonooxy)-L-threonine <=> 4-hydroxy-L-threonine + phosphate in the intracellular. O-Phospho-4-hydroxy-L-threonine phospho-lyase (adding water) (EC 4.2.3.1), encoded by Awo_c02800.
- 2-oxoglutarate + 4-(phosphonooxy)-L-threonine <=> (R)-3-hydroxy-2-oxo-4-(phosphonatoooxy)butanoate + L-glutamate in the intracellular. O-Phospho-4-hydroxy-L-threonine:2-oxoglutarate aminotransferase (EC 2.6.1.52), encoded by Awo_c28180 or MetaCyc_GI4Q_2816_MONOMER.
- 2 H(+) + (2S)-2-amino-3-oxo-4-(phosphonatooxy)butanoate <=> 3-ammonio-2-oxopropyl phosphate(1-) + CO(2) in the intracellular. R07406 (EC 1.1.1.262), no gene assigned.
- H(+) + 2 H2O + pyridoxine 5'-phosphate(2-) + phosphate <=> 3-ammonio-2-oxopropyl phosphate(1-) + 1-deoxy-D-xylulose 5-phosphate(2-) in the intracellular. pyridoxine 5'-phosphate synthase (EC 2.6.99.2), no gene assigned.

Subsystem: Vitamin B6 metabolism